SRR9220400.asm1 (Gibbons-Lab/2021_microbiome_course_data): Fatty acid synthesis
Organism: an organism or community that the file does not name
4 reactions and 7 genes.
The model file names no subsystems; reactions are grouped by the subsystem or pathway that their identifiers have in BiGG, VMH, KEGG or MetaCyc, so a group may be only a fragment of its pathway.

- Dodecanoyl-ACP (n-C12:0ACP) + 2 H+ + Malonyl-[acyl-carrier protein] + NADPH → Acyl carrier protein + CO2 + H2O + NADP+ + Cis-tetradec-7-enoyl-[acyl-carrier protein] (n-C14:1) in the cytosol. Fatty acid biosynthesis (n-C14:1), encoded by (k141_116_1 and k141_116_4 and k141_139_342) or (k141_116_1 and k141_116_3 and k141_116_4 and k141_139_342). MetaNetX MNXR99417.
- Acetyl-CoA + 23 H+ + 8 Malonyl CoA + 16 NADPH → 8 CO2 + 9 CoA + 7 H2O + 16 NADP+ + Octadecanoate (n-C18:0) in the cytosol. B-ketoacyl synthetase (octadecanoate) (EC 2.3.1.41), encoded by (k141_116_1 and k141_116_3 and k141_116_4 and k141_116_5 and k141_26_37) or (k141_116_1 and k141_116_3 and k141_116_4 and k141_116_5 and k141_130_8 and k141_139_342). MetaNetX MNXR100911.
- Acetyl-CoA + 22 H+ + 8 Malonyl CoA + 15 NADPH → 8 CO2 + 9 CoA + 7 H2O + 15 NADP+ + Octadecenoate (n-C18:1) in the cytosol. B-ketoacyl synthetase (n-C18:1), encoded by (k141_116_1 and k141_116_3 and k141_116_4 and k141_116_5 and k141_26_37) or (k141_116_1 and k141_116_3 and k141_116_4 and k141_116_5 and k141_130_8 and k141_139_342). MetaNetX MNXR100915.
- Acetyl-CoA + 19 H+ + 7 Malonyl CoA + 13 NADPH → 7 CO2 + 8 CoA + 6 H2O + Hexadecenoate (n-C16:1) + 13 NADP+ in the cytosol. B-ketoacyl synthetase (n-C16:1), encoded by (k141_116_1 and k141_116_3 and k141_116_4 and k141_116_5 and k141_26_37) or (k141_116_1 and k141_116_3 and k141_116_4 and k141_116_5 and k141_130_8 and k141_139_342). MetaNetX MNXR100923.

Genes: k141_116_1, k141_116_4, k141_139_342, k141_116_3, k141_116_5, k141_26_37, k141_130_8